Lactobacillus plantarum strain RI-506 (Tjmoutinho/Lactobacillus): beta-Alanine metabolism
Organism: Lactiplantibacillus plantarum
3 reactions and 3 genes.
The model file names no subsystems; reactions are grouped by the subsystem or pathway that their identifiers have in BiGG, VMH, KEGG or MetaCyc, so a group may be only a fragment of its pathway.

1. N-Acetyl-beta-alanine amidohydrolase (rxn00658_c), EC 3.5.1.21
   H2O + N-Acetyl-beta-alanine ⇌ Acetate + beta-Alanine  (cytosol)
   Genes: 1590_._370_._peg_._1040

2. beta-alanyl-CoA ammonia-lyase (acryloyl-CoA-forming) (rxn02182_c), EC 4.3.1.6
   beta-Alanyl-CoA ⇌ NH3 + Acrylyl-CoA  (cytosol)
   Genes: 1590_._370_._peg_._1583

3. L-aspartate 1-carboxy-lyase (beta-alanine-forming) (rxn00346_c), EC 4.1.1.11, 4.1.1.15
   L-Aspartate + H+ → CO2 + beta-Alanine  (cytosol)
   Genes: 1590_._370_._peg_._498

Genes: 1590_._370_._peg_._1040, 1590_._370_._peg_._1583, 1590_._370_._peg_._498